Miscellaneous in Bacillus cereus IS075
Subsystem of AGORA2 Bacillus cereus IS075, a genome-scale metabolic model of Bacillus cereus IS075, version 2.01. It holds 19 reactions and 54 genes.

1. alpha-amino acid:NADP+ oxidoreductase (deaminating) (AAMNAOR)
   alpha-Amino acid + H2O + NADP+ ⇌ 2-Oxocarboxylate + NADPH + Ammonium  (cytosol)
   Genes: IAU_RS13230 or WP_001162675.1

2. L-amino-aicd:NAD+ oxidoreductase (deaminating) (LAAOR)
   H2O + L-2-Amino acid + NAD+ ⇌ 2-Oxocarboxylate + NADH + Ammonium  (cytosol)
   Genes: WP_001162675.1 or IAU_RS13230

3. 2-Oxo-acid carboxy-lyase (OACL)
   2-Oxocarboxylate + H+ ⇌ Aldehyde + CO2  (cytosol)
   Genes: IAU_RS04110

4. primary_alcohol:NAD+ oxidoreductase (POHNADOR)
   Primary alcohol + NAD+ ⇌ Aldehyde + H+ + NADH  (cytosol)
   Genes: WP_000644320.1 or IAU_RS14250 or WP_001158497.1 or IAU_RS03485 or IAU_RS05095 or WP_000546064.1 or WP_000645253.1 or IAU_RS01370 or WP_000437340.1

5. D-Amino acid:pyruvate aminotransferase (PYRAT)
   D-Amino acid + H+ + Pyruvate ⇌ 2-Oxocarboxylate + D-alanine  (cytosol)
   Genes: WP_000648392.1 or WP_000312961.1

6. ADP:alpha-D-aldose-1-phosphate adenylyltransferase (AAPAT)
   ADP + beta-L-Aldose 1-phosphate ⇌ ADP-aldose + phosphate  (cytosol)
   Genes: WP_000108788.1

7. Amide hydrolase (AMDH)
   Amide + H2O ⇌ R total + Ammonium  (cytosol)
   Genes: (WP_000436684.1 or WP_001071202.1 or IAU_RS25320 or WP_000234087.1 or IAU_RS04965 or IAU_RS24685) or (IAU_RS21815 or WP_000337574.1 or WP_000285211.1) or (IAU_RS00585 or WP_000768703.1 or IAU_RS01705 or IAU_RS03055 or WP_000844674.1 or WP_000346245.1)

8. cyclic 2,3-diphosphoglycerate synthase (CSDPGS)
   2,3-bisphosphonato-D-glycerate(5-) + ATP + H+ ⇌ ADP + Cyclic 2,3-bisphospho-D-glycerate + phosphate  (cytosol)
   Genes: IAU_RS28610 or WP_000488386.1

9. 2-Deoxyribonucleoside triphosphate:oxydized-thioredoxin 2-oxidoreductase (DORNTPOR)
   2-Deoxyribonucleoside triphosphate + H2O + Oxidized thioredoxin ⇌ Ribonucleoside triphosphate + Reduced thioredoxin  (cytosol)
   Genes: WP_000939613.1

10. D-Glyceraldehyde 3-phosphate phosphatase (GLYALDPP)
   L-arginine + Glyceraldehyde 3-phosphate ⇌ H+ + L-N2-(2-Carboxyethyl)arginine + phosphate  (cytosol)
   Genes: IAU_RS17945 or WP_000411260.1 or WP_000413260.1 or IAU_RS17710

11. Carboxylic Acid Dissociation (H2CO3D), EC 4.2.1.1
   CO2 + H2O ⇌ H+ + Bicarbonate  (cytosol)
   Genes: WP_000838159.1 or IAU_RS01185 or IAU_RS16360
   MetaNetX MNXR2856

12. Peptidylproline Cis-Trans-Isomerase (HMR_9492), EC 5.2.1.8
   Peptidylproline-(Omega=0) ⇌ Peptidylproline-(Omega=180)  (cytosol)
   Genes: WP_001214227.1 or WP_000710070.1
   Rhea 16240; KEGG R04273

13. alcohol:NAD+ oxidoreductase (OHNADOR)
   2-Hydroxymethylnaphthalene + NAD+ ⇌ 2-Naphthaldehyde + H+ + NADH  (cytosol)
   Genes: WP_000546064.1 or WP_000645253.1 or IAU_RS01370 or WP_000437340.1 or WP_000644320.1 or IAU_RS05095 or IAU_RS03485 or IAU_RS14250 or WP_001158497.1

14. alcohol:NAD+ oxidoreductase (OHOR)
   1-Hydroxymethylnaphthalene + NAD+ ⇌ 1-Naphthaldehyde + H+ + NADH  (cytosol)
   Genes: WP_000437340.1 or WP_000645253.1 or WP_000546064.1 or IAU_RS01370 or IAU_RS03485 or IAU_RS05095 or IAU_RS14250 or WP_001158497.1 or WP_000644320.1

15. [Acetyl-CoA carboxylase] phosphate phosphohydrolase (PPH)
   [Acetyl-CoA carboxylase] phosphate + H2O ⇌ [Acetyl-CoA carboxylase] + H+ + phosphate  (cytosol)
   Genes: WP_000531487.1 or WP_000832384.1

16. Peroxidase (Multiple Substrates) (PRDX), EC 1.11.1.21, 1.11.1.6, 1.11.1.7
   Hydrogen peroxide + methanol → formaldehyde + 2 H2O  (cytosol)
   Genes: WP_001069153.1 or WP_000500346.1 or IAU_RS01255 or WP_001002149.1 or WP_000392237.1 or IAU_RS10325 or IAU_RS01840
   Rhea 30694; KEGG R00602; MetaNetX MNXR103159

17. Secondary_alcohol:NAD+ oxidoreductase (SOHOR)
   Secondary alcohol + NAD+ ⇌ H+ + Ketone + NADH  (cytosol)
   Genes: IAU_RS05095 or IAU_RS03485 or WP_001158497.1 or IAU_RS14250 or WP_000644320.1 or WP_000437340.1 or IAU_RS01370 or WP_000546064.1 or WP_000645253.1

18. CTP:D-Tagatose 6-Phosphate 1-Phosphotransferase (r0610)
   D-tagatofuranose 6-phosphate(2-) + CTP ⇌ D-tagatofuranose 1,6-bisphosphate(4-) + CDP + H+  (cytosol)
   Genes: IAU_RS29900 or IAU_RS29905 or WP_000148224.1
   MetaNetX MNXR105355

19. ITP:D-Tagatose 6-Phosphate 1-Phosphotransferase (r0611)
   D-tagatofuranose 6-phosphate(2-) + ITP(3-) ⇌ D-tagatofuranose 1,6-bisphosphate(4-) + H+ + IDP(3-)  (cytosol)
   Genes: IAU_RS29905 or IAU_RS29900 or WP_000148224.1
   MetaNetX MNXR105356